# Cardiolipin Biosynthesis CL(18:0/20:3(11Z,14Z,17Z)/16:0/18:2(9Z,12Z)) (SMP0651103)

Organism: Rattus norvegicus
Category: Metabolite Pathway / Metabolic
Propagated by homology from SMP0213196

## Summary
Cardiolipin (CL) is an important component of the inner mitochondrial membrane where it constitutes about 20% of the total lipid composition. It is essential for the optimal function of numerous enzymes that are involved in mitochondrial energy metabolism (Wikipedia). Cardiolipin biosynthesis occurs mainly in the mitochondria, but there also exists an alternative synthesis route for CDP-diacylglycerol that takes place in the endoplasmic reticulum. This second route may supplement this pathway. All membrane-localized enzymes are coloured dark green in the image. First, dihydroxyacetone phosphate (or glycerone phosphate) from glycolysis is used by the cytosolic enzyme glycerol-3-phosphate dehydrogenase [NAD(+)] to synthesize sn-glycerol 3-phosphate. Second, the mitochondrial outer membrane enzyme glycerol-3-phosphate acyltransferase esterifies an acyl-group to the sn-1 position of sn-glycerol 3-phosphate to form 1-acyl-sn-glycerol 3-phosphate (lysophosphatidic acid or LPA). Third, the enzyme 1-acyl-sn-glycerol-3-phosphate acyltransferase converts LPA into phosphatidic acid (PA or 1,2-diacyl-sn-glycerol 3-phosphate) by esterifying an acyl-group to the sn-2 position of the glycerol backbone. PA is then transferred to the inner mitochondrial membrane to continue cardiolipin synthesis. Fourth, magnesium-dependent phosphatidate cytidylyltransferase catalyzes the conversion of PA into CDP-diacylglycerol. Fifth, CDP-diacylglycerol--glycerol-3-phosphate 3-phosphatidyltransferase synthesizes phosphatidylglycerophosphate (PGP). Sixth, phosphatidylglycerophosphatase and protein-tyrosine phosphatase dephosphorylates PGP to form phosphatidylglycerol (PG). Last, cardiolipin synthase catalyzes the synthesis of cardiolipin by transferring a phosphatidyl group from a second CDP-diacylglycerol to PG. It requires a divalent metal cation cofactor.

## References
PMID 15057822, PMID 22673903, PMID 15489334, PMID 15632090